Path2Models BMID000000142493: Carbon fixation in photosynthetic organisms
Organism: Cardinium endosymbiont cEper1 of Encarsia pergandiella
7 reactions and 5 genes.
The model assigns no subsystems; reactions are grouped by the KEGG pathway of their KEGG reaction, so a group may be only a fragment of its pathway. Arrows are two-way because the pipeline did not curate directions.

- glycerone phosphate <=> D-glyceraldehyde 3-phosphate in the intracellular. D-glyceraldehyde-3-phosphate aldose-ketose-isomerase (EC 5.3.1.1), encoded by CAHE_0062.
- H(+) + NADH(2-) + 3-phosphonato-D-glyceroyl phosphate(4-) <=> D-glyceraldehyde 3-phosphate + NAD(+) + phosphate in the intracellular. D-glyceraldehyde-3-phosphate:NAD+ oxidoreductase (phosphorylating) (EC 1.2.1.12, 1.2.1.13, 1.2.1.59), encoded by CAHE_0506.
- H(+) + 3-phosphonato-D-glyceroyl phosphate(4-) + NADPH <=> NADP(+) + D-glyceraldehyde 3-phosphate + phosphate in the intracellular. D-glyceraldehyde-3-phosphate:NADP+ oxidoreductase (phosphorylating) (EC 1.2.1.13, 1.2.1.59), encoded by CAHE_0506.
- CO(2) + pyruvate + NADPH <=> NADP(+) + (S)-malate in the intracellular. (S)-Malate:NADP+ oxidoreductase(oxaloacetate-decarboxylating) (EC 1.1.1.38, 1.1.1.39, 1.1.1.40, 4.1.1.3), encoded by CAHE_0572.
- NAD(+) + (S)-malate <=> NADH(2-) + CO(2) + pyruvate in the intracellular. (S)-malate:NAD+ oxidoreductase (decarboxylating) (EC 1.1.1.38, 1.1.1.39, 1.1.1.40, 4.1.1.3), encoded by CAHE_0572.
- pyruvate + ATP + phosphate <=> H(+) + diphosphate(3-) + AMP + phosphoenolpyruvate in the intracellular. ATP:pyruvate,phosphate phosphotransferase (EC 2.7.9.1), encoded by CAHE_0052.
- 3-phosphonato-D-glyceroyl phosphate(4-) + ADP <=> 3-phospho-D-glycerate + ATP in the intracellular. ATP:3-phospho-D-glycerate 1-phosphotransferase (EC 2.7.2.3), encoded by CAHE_0097.